One subsystem of faecalibacterium_taiwanense (brovolia/bacmodel), a genome-scale metabolic model of Faecalibacterium taiwanense: 4 reactions and 3 genes.

- ATP + Acetate <-> ADP + Acetylphosphate in the cytosol. ATP:acetate phosphotransferase (EC 2.7.2.1), encoded by scaffold5_size311984_32.
- ATP + Propionate <-> ADP + Propionyl phosphate in the cytosol. ATP:propanoate phosphotransferase (EC 2.7.2.15, 2.7.2.1), encoded by scaffold5_size311984_32.
- 2 H+ + 5-Formiminotetrahydrofolate -> NH3 + 5-10-Methenyltetrahydrofolate in the cytosol. 5-Formiminotetrahydrofolate ammonia-lyase (cyclizing) (EC 4.3.1.4), encoded by scaffold3_size318724_207.
- H2O + 5-10-Methenyltetrahydrofolate <-> H+ + 10-Formyltetrahydrofolate in the cytosol. 5,10-Methenyltetrahydrofolate 5-hydrolase(decyclizing) (EC 3.5.4.9), encoded by scaffold3_size318724_206.

Subsystem: purine nucleobases degradation I (anaerobic)